Arginine and proline metabolism in Staphylococcus aureus M0326
Subsystem of AGORA2 Staphylococcus aureus M0326, a genome-scale metabolic model of Staphylococcus aureus M0326, version 2.01. It holds 24 reactions and 25 genes.

1. 5-deoxyadenosine nuclosidase
   5-Deoxyadenosine + H2O → 5-deoxyribose + Adenine  (cytosol)

2. acetylornithine transaminase, EC 2.6.1.11
   N(2)-acetyl-L-ornithine + 2-Oxoglutarate ⇌ 2-acetamido-5-oxopentanoate + L-glutamate  (cytosol)
   Genes: 1157020.3.2393_7.peg

3. ornithine transacetylase, EC 2.3.1.35
   N(2)-acetyl-L-ornithine + L-glutamate ⇌ N-acetyl-L-glutamate(2-) + Ornithine  (cytosol)
   Genes: 1157020.3.1558_17.peg

4. acetylglutamate kinase, EC 2.7.2.8
   N-acetyl-L-glutamate(2-) + ATP → N-acetyl-L-gamma-glutamyl phosphate(3-) + ADP  (cytosol)
   Genes: 1157020.3.2392_19_1.peg

5. ornithine transaminase, EC 2.6.1.13
   2-Oxoglutarate + Ornithine → L-Glutamate 5-semialdehyde + L-glutamate  (cytosol)
   Genes: SYE_RS16255

6. Adenosylmethionine Decarboxylase, EC 4.1.1.50
   S-Adenosyl-L-methionine + H+ → S-Adenosylmethioninamine + CO2  (cytosol)

7. allophanate hydrolase, EC 3.5.1.54
   Allophanate + H2O + 3 H+ → 2 CO2 + 2 Ammonium  (cytosol)
   Genes: (SYE_RS09835 or SYE_RS05260) and (SYE_RS09830 or SYE_RS05265)

8. amidase, EC 3.5.1.4
   4-Guanidinobutanamide + H2O → 4-Guanidinobutanoate + Ammonium  (cytosol)
   Genes: SYE_RS12145

9. amidase, EC 3.5.1.4
   H2O + 2-Phenylacetamide → Ammonium + phenylacetate  (cytosol)
   Genes: SYE_RS12145

10. amidase, EC 3.5.1.4
   Acetamide + H2O → Acetate + Ammonium  (cytosol)
   Genes: SYE_RS12145

11. amidase, EC 3.5.1.4
   Acrylamide + H2O → acrylate + Ammonium  (cytosol)
   Genes: SYE_RS12145

12. Arginine deiminase, EC 3.5.3.6
   L-arginine + H2O → L-citrulline + Ammonium  (cytosol)
   Genes: SYE_RS15030

13. arginine decarboxylase, EC 4.1.1.19
   L-arginine + H+ → agmatinium(2+) + CO2  (cytosol)
   Genes: SYE_RS17580

14. agmatinase, EC 3.5.3.11
   agmatinium(2+) + H2O → Putrescine + Urea  (cytosol)

15. urease, EC 3.5.1.5
   H2O + 2 H+ + Urea → CO2 + 2 Ammonium  (cytosol)
   Genes: (SYE_RS13335 and SYE_RS13330 and SYE_RS13325) or (SYE_RS13340 and SYE_RS13350 and SYE_RS13345 and SYE_RS13355)

16. Carbamate kinase, EC 2.7.2.2
   ATP + CO2 + Ammonium ⇌ ADP + Carbamoyl phosphate + 2 H+  (cytosol)
   Genes: SYE_RS07410 or SYE_RS15015

17. L-Erythro-4-Hydroxyglutamate:2-Oxoglutarate Aminotransferase, EC 2.6.1.1
   2-Oxoglutarate + erythro-4-hydroxy-L-glutamate(1-) → 4-hydroxy-2-oxoglutarate(2-) + L-glutamate  (cytosol)
   Genes: SYE_RS11585

18. methylthioadenosine nucleosidase, EC 3.2.2.16
   5-Methylthioadenosine + H2O → 5-Methylthio-D-ribose + Adenine  (cytosol)
   Genes: SYE_RS09780 and SYE_RS09780

19. Nitric Oxide Synthase (Intermediate Forming), EC 1.14.13.39
   L-arginine + H+ + NADPH + O2 → H2O + NADP+ + N-(omega)-Hydroxyarginine  (cytosol)
   Genes: SYE_RS11460

20. N-(omega)-Hydroxyarginine,NADPH:oxygen oxidoreductase (nitric-oxide-forming), EC 1.14.13.165
   NADPH + 2 N-(omega)-Hydroxyarginine + 2 O2 → 2 L-citrulline + 2 H2O + H+ + NADP+ + 2 Nitric oxide  (cytosol)
   Genes: SYE_RS11460

21. L-ProlineNADP+ 5-oxidoreductase, EC 1.5.1.2
   NADP+ + L-proline ⇌ 1-Pyrroline-5-carboxylate + 2 H+ + NADPH  (cytosol)
   Genes: SYE_RS09315

22. L-ProlineNAD+ 5-Oxidoreductase, EC 1.5.1.2, 1.5.99.8
   NAD+ + L-proline → 1-Pyrroline-5-carboxylate + 2 H+ + NADH  (cytosol)
   Genes: SYE_RS09315

23. Proline Dehydrogenase, EC 1.5.-.-, 1.5.99.8
   FAD + L-proline → 1-Pyrroline-5-carboxylate + FADH2 + H+  (cytosol)
   Genes: SYE_RS10545

24. Proline dehydrogenase (trans-4-Hydroxy-L-proline), EC 1.5.99.8
   trans-4-hydroxy-L-proline + FAD ⇌ L-1-Pyrroline-3-hydroxy-5-carboxylate + FADH2 + H+  (cytosol)
   Genes: SYE_RS10545

Genes: 1157020.3.2392_19_1.peg, 1157020.3.2393_7.peg, SYE_RS09835, SYE_RS05260, SYE_RS09830, SYE_RS05265, SYE_RS12145, SYE_RS15030, SYE_RS17580, SYE_RS07410, SYE_RS15015, SYE_RS11585, SYE_RS09780, SYE_RS11460, SYE_RS16255, 1157020.3.1558_17.peg, SYE_RS09315, SYE_RS10545, SYE_RS13335, SYE_RS13330, SYE_RS13325, SYE_RS13340, SYE_RS13350, SYE_RS13345, SYE_RS13355